MetaCyc:L-citrulline degradation in an organism or community that the file does not name
Subsystem of Model Exported from COBRA Toolbox (emilpaulitz/PCM), a genome-scale metabolic model of an organism or community that the file does not name. It holds 6 reactions and 3 genes.

1. ATP:carbamate phosphotransferase, EC 6.3.5.5
   Adenosine 5-triphosphate + Carbamate + 3.20349 prot_G00283 -> Adenosine 5-diphosphate + H+, proton + Carbamoyl phosphate  (chloroplast)
   Genes: ATTanz_1_1G36510

2. ATP:carbamate phosphotransferase (reversible), EC 6.3.5.5
   Adenosine 5-diphosphate + H+, proton + Carbamoyl phosphate + 3.20349 prot_G00283 -> Adenosine 5-triphosphate + Carbamate  (chloroplast)
   Genes: ATTanz_1_1G36510

3. ATP:carbamate phosphotransferase, EC 6.3.5.5
   Adenosine 5-triphosphate + Carbamate + 1.25748 prot_G00911 -> Adenosine 5-diphosphate + H+, proton + Carbamoyl phosphate  (chloroplast)
   Genes: ATTanz_1_3G36820

4. ATP:carbamate phosphotransferase (reversible), EC 6.3.5.5
   Adenosine 5-diphosphate + H+, proton + Carbamoyl phosphate + 1.25748 prot_G00911 -> Adenosine 5-triphosphate + Carbamate  (chloroplast)
   Genes: ATTanz_1_3G36820

5. Carbamoyl-phosphate:L-ornithine carbamoyltransferase, EC 2.1.3.3
   L-Ornithine + Carbamoyl phosphate + 0.0126737 prot_G00050 -> Orthophosphate + L-Citrulline  (chloroplast)
   Genes: ATTanz_1_1G67150

6. Carbamoyl-phosphate:L-ornithine carbamoyltransferase (reversible), EC 2.1.3.3
   Orthophosphate + L-Citrulline + 0.105614 prot_G00050 -> L-Ornithine + Carbamoyl phosphate  (chloroplast)
   Genes: ATTanz_1_1G67150

Genes: ATTanz_1_1G36510, ATTanz_1_3G36820, ATTanz_1_1G67150